One subsystem of Model Exported from COBRA Toolbox (emilpaulitz/PCM), a genome-scale metabolic model of an organism or community that the file does not name: 3 reactions and 6 genes.

1. RuBisCO, EC 4.1.1.39
   O2, oxygen + Ribulose 1,5-bisphosphate + 3 rubisco carboxylation/oxygenation constraint → 2 H+, proton + 3-Phosphoglycerate + 2-Phosphoglycolate  (chloroplast)
   Genes: (rbcL_GeneID:8890518_ribulose and At1g67090) or (rbcL_GeneID:8890518_ribulose and At5g38410) or (rbcL_GeneID:8890518_ribulose and At5g38420) or (rbcL_GeneID:8890518_ribulose and At5g38430)

2. 2-phosphoglycolate phosphohydrolase, EC 3.1.3.18
   H2O, water + 2-Phosphoglycolate → Orthophosphate + Glycolate  (chloroplast)
   Genes: lcl_NC_052405.1_prot_XP_008804176.3_1541

3. D-glycerate:NAD+ 2-oxidoreductase, EC 1.1.1.26, 1.1.1.29, 1.1.1.81
   NAD+ + Glycerate ⇌ NADH + Hydroxypyruvate  (chloroplast)
   Note: Imported from aragem model, gpr from Uniprot

Subsystem: MetaCyc:photorespiration I